Isoquinoline alkaloid biosynthesis in Lactobacillus plantarum (strain ST-III)
Subsystem of Path2Models BMID000000141441, a genome-scale metabolic model of Lactobacillus plantarum (strain ST-III). It holds 2 reactions and 1 gene.
The model assigns no subsystems; reactions are grouped by the KEGG pathway of their KEGG reaction, so a group may be only a fragment of its pathway. Arrows are two-way because the pipeline did not curate directions.

reaction | equation | compartment | EC | gene rule | PMID
L-tyrosine:2-oxoglutarate aminotransferase | 2-oxoglutarate + L-tyrosine zwitterion <=> 3-(4-hydroxyphenyl)pyruvate + L-glutamate | intracellular | 2.6.1.1, 2.6.1.5, 2.6.1.57, 2.6.1.9 | LPST_C2102 | -
L-Tyrosine:oxygen oxidoreductase (deaminating) | H(+) + H2O + dioxygen + L-tyrosine zwitterion <=> H(+) + NH4(+) + 3-(4-hydroxyphenyl)pyruvate + hydrogen peroxide | intracellular | 1.4.3.2 | LPST_C2102 | -